Arthrobacter_CORRECTED (javiersolerasanchez/TFG_MicrobialCommunity): Transport (part 3 of 3)
Organism: an organism or community that the file does not name
397 reactions and 133 genes.
The model file names no subsystems; reactions are grouped by the subsystem or pathway that their identifiers have in BiGG, VMH, KEGG or MetaCyc, so a group may be only a fragment of its pathway.

- H+ [extracellular_0] + ARSENOBETAINE [extracellular_0] <=> H+ [cytosol_0] + ARSENOBETAINE [cytosol_0]. arsenobetaine transport in via proton symport, encoded by kb|g.684.peg.4716.
- 45 CDPglycerol [cytosol] + N-Acetyl-beta-D-mannosaminyl-1,4-N-acetyl-D- glucosaminyldiphosphoundecaprenol [cytosol] <=> 45 CMP [cytosol_0] + Prenol-45n teichoic acid [cytosol]. CDP-glycerol:poly(glycerophosphate) glycerophosphotransferase added from:Arthrobacter_aurescens_TC1_SEED_model (EC 2.7.8.12), no gene assigned.
- 45 UDP-glucose [cytosol_0] + Prenol-45n teichoic acid [cytosol] <=> 45 UDP [cytosol_0] + Prenol-45n teichoic acid-glucose substituted [cytosol]. Poly(glycerol-phosphate) alpha-glucosyltransferase added from:Arthrobacter_aurescens_TC1_SEED_model (EC 2.4.1.52), no gene assigned.
- Isopentenyldiphosphate [cytosol_0] + trans,trans,cis-Geranylgeranyl diphosphate [cytosol] => PPi [cytosol_0] + Dehydrodolichol diphosphate [cytosol]. Reaction Added from: gene association: original name:Geranylgeranyl diphosphate:Isopentenyl diphosphate geranylgeranyl added from:Arthrobacter_aurescens_TC1_SEED_model (EC 2.5.1.-), no gene assigned.
- H2O [cytosol_0] + 2-Chloro-4-hydroxy-6-amino-1,3,5-triazine [cytosol] => H+ [cytosol_0] + Cl- [cytosol_0] + Ammelide [cytosol]. Reaction Added from: gene association: original name:4-(ethylamino)-2-hydroxy-6-(isopropylamino)-1,3,5-triazine added from:Arthrobacter_aurescens_TC1_SEED_model (EC 3.5.99.3), no gene assigned.
- Cl- [extracellular_0] <=> Cl- [cytosol_0]. chlorideion transport out via diffusion, no gene assigned.
- H2O [cytosol_0] + ATP [cytosol_0] + LACT [extracellular_0] => ADP [cytosol_0] + Phosphate [cytosol_0] + H+ [cytosol_0] + LACT [cytosol_0]. Lactose transport out via ABC system (EC 3.6.3.18), encoded by kb|g.684.peg.50 and (kb|g.684.peg.2007 or kb|g.684.peg.1412 or kb|g.684.peg.4813 or kb|g.684.peg.2310) and (kb|g.684.peg.4771 or kb|g.684.peg.2116 or kb|g.684.peg.1124 or kb|g.684.peg.2970).
- H2O [cytosol_0] + Galactosylglycerol [cytosol] => Glycerol [cytosol_0] + Galactose [cytosol]. Reaction Added from: gene association: original name:Galactosylglycerol galactohydrolase added from:Arthrobacter_aurescens_TC1_SEED_model (EC 3.2.1.-), no gene assigned.
- H2O [cytosol_0] + Formyl-L-methionyl peptide [cytosol] <=> Formate [cytosol_0] + H+ [cytosol_0] + Methionyl peptide [cytosol]. Reaction Added from: gene association: original name:Formyl-L-methionyl peptide amidohydrolase added from:Arthrobacter_aurescens_TC1_SEED_model (EC 3.5.1.88, EC-3.5.1.88), no gene assigned.
- H2O [cytosol_0] + NAD [cytosol_0] + 2-Propyn-1-al [cytosol] => NADH [cytosol_0] + 2 H+ [cytosol_0] + Propynoate [cytosol]. Reaction Added from: gene association: original name:2-Propyn-1-al:NAD+ oxidoreductase added from:Arthrobacter_aurescens_TC1_SEED_model (EC 1.2.1.3), no gene assigned.
- H2O [cytosol_0] + Nebularine [cytosol] <=> D-Ribose [cytosol_0] + Purine [cytosol]. Reaction Added from: gene association: original name:N-D-ribosylpurine ribohydrolase added from:Arthrobacter_aurescens_TC1_SEED_model (EC 3.2.2.1), no gene assigned.
- H2O [cytosol_0] + ATP [cytosol_0] + D-Ribose [cytosol_0] => ADP [cytosol_0] + Phosphate [cytosol_0] + H+ [cytosol_0] + D-Ribose [extracellular_0]. D-ribose transport out via ABC system (EC 3.A.1.2.-), encoded by (kb|g.684.peg.2920 or kb|g.684.peg.1129 or kb|g.684.peg.4190) and (kb|g.684.peg.1728 or kb|g.684.peg.1689 or kb|g.684.peg.4310) and (kb|g.684.peg.2311 or kb|g.684.peg.60 or kb|g.684.peg.169 or kb|g.684.peg.4675 or kb|g.684.peg.1483) and ().
- H2O [cytosol_0] + ATP [cytosol_0] + D-Ribose [extracellular_0] => ADP [cytosol_0] + Phosphate [cytosol_0] + H+ [cytosol_0] + D-Ribose [cytosol_0]. D-Ribose ABC transport (EC 3.6.3.17), encoded by (kb|g.684.peg.2920 or kb|g.684.peg.1129 or kb|g.684.peg.4190) and (kb|g.684.peg.1728 or kb|g.684.peg.1689 or kb|g.684.peg.4310) and (kb|g.684.peg.2311 or kb|g.684.peg.60 or kb|g.684.peg.169 or kb|g.684.peg.4675 or kb|g.684.peg.1483) and ().
- Phosphate [cytosol_0] + H+ [cytosol_0] + Nebularine [cytosol] <=> Purine [cytosol] + Ribose 1-phosphate [cytosol_0]. Reaction Added from: gene association: original name:Purine nucleoside:orthophosphate ribosyltransferase added from:Arthrobacter_aurescens_TC1_SEED_model (EC 2.4.2.1), no gene assigned.
- 2,6-Dihydroxycyclohexane-1-carboxyl-CoA [cytosol] => H2O [cytosol_0] + 6-Hydroxycyclohex-1-enecarbonyl-CoA [cytosol]. rxn03881 (EC 4.2.1.-), no gene assigned.
- H2O [cytosol_0] + ATP [cytosol_0] + Thyminose [extracellular_0] => ADP [cytosol_0] + Phosphate [cytosol_0] + H+ [cytosol_0] + Thyminose [cytosol_0]. Deoxyribose transport via ABC system (EC 3.6.3.17), encoded by (kb|g.684.peg.2920 or kb|g.684.peg.1129 or kb|g.684.peg.4190) and (kb|g.684.peg.1728 or kb|g.684.peg.1689 or kb|g.684.peg.4310) and (kb|g.684.peg.2311 or kb|g.684.peg.60 or kb|g.684.peg.169 or kb|g.684.peg.4675 or kb|g.684.peg.1483) and ().
- H2O [cytosol_0] + Lactose-6-phosphate [cytosol] => Phosphate [cytosol_0] + H+ [cytosol_0] + LACT [cytosol_0]. Reaction Added from: gene association: original name:Lactose 6-phosphate galactohydrolase added from:Arthrobacter_aurescens_TC1_SEED_model (EC 3.2.1.23), no gene assigned.
- H2O [cytosol_0] + ATP [cytosol_0] + L-Histidine [extracellular_0] => ADP [cytosol_0] + Phosphate [cytosol_0] + H+ [cytosol_0] + L-Histidine [cytosol_0]. L-Histidine-ABC transport (EC 3.6.3.21), encoded by kb|g.684.peg.4497.
- 0.5 O2 [cytosol_0] + 4 H+ [cytosol_0] + 2 Cytochrome c2+ [cytosol_0] <=> H2O [cytosol_0] + 2 H+ [extracellular_0] + 2 Cytochrome c3+ [cytosol_0]. Reaction Added from: gene association: original name:cytochrome-c oxidase (2 protons translocated) added from:Arthrobacter_aurescens_TC1_SEED_model (EC 1.9.3.1), no gene assigned.
- 0.5 O2 [cytosol_0] + 6 H+ [cytosol_0] + 2 Cytochrome c2+ [cytosol_0] <=> H2O [cytosol_0] + 4 H+ [extracellular_0] + 2 Cytochrome c3+ [cytosol_0]. cytochrome-c oxidase (H+/e- = 2) (EC 1.9.3.1), encoded by () and (kb|g.684.peg.1428 or kb|g.684.peg.3217) and (kb|g.684.peg.1399 or kb|g.684.peg.1419) and (kb|g.684.peg.1066).
- PPi [cytosol_0] + H+ [cytosol_0] => PPi [extracellular_0] + H+ [extracellular_0]. phosphate ABC transporter permease protein, encoded by kb|g.684.peg.1246.
- 1.5 O2 [cytosol_0] + ProtoporphyrinogenIX [cytosol] <=> 3 H2O [cytosol_0] + Protoporphyrin [cytosol_0]. Reaction Added from: gene association: original name:protoporphyrinogen oxidase (aerobic) added from:Arthrobacter_aurescens_TC1_SEED_model (EC 1.3.3.4), no gene assigned.
- 3 Fumarate [cytosol_0] + ProtoporphyrinogenIX [cytosol] <=> 3 Succinate [cytosol_0] + Protoporphyrin [cytosol_0]. Reaction Added from: gene association: original name:protoporphyrinogen oxidase (anaerobic) added from:Arthrobacter_aurescens_TC1_SEED_model (EC 1.3.3.4), no gene assigned.
- Fumarate [cytosol_0] + Menaquinol6 [cytosol] <=> Succinate [cytosol_0] + Menaquinone6 [cytosol]. Reaction Added from: gene association: original name:fumarate reductase added from:Arthrobacter_aurescens_TC1_SEED_model, no gene assigned.
- Succinate [cytosol_0] + Ubiquinone-6 [cytosol] <=> Fumarate [cytosol_0] + Ubiquinol-6 [cytosol]. succinate dehydrogenase (ubiquinone-6), mitochondrial (EC 1.3.5.1), no gene assigned.
- S-Dihydroorotate [cytosol_0] + Menaquinone6 [cytosol] => Orotate [cytosol_0] + Menaquinol6 [cytosol]. Reaction Added from: gene association: original name:dihydroorotic acid dehydrogenase (menaquinone 6) added from:Arthrobacter_aurescens_TC1_SEED_model, no gene assigned.
- H2O [cytosol_0] + ATP [cytosol_0] + gly-asp-L [extracellular_0] => ADP [cytosol_0] + Phosphate [cytosol_0] + H+ [cytosol_0] + gly-asp-L [cytosol_0]. Dipeptide transport via ABC system (gly-asp) (EC 3.6.3.23), encoded by kb|g.684.peg.1859 or kb|g.684.peg.1053 or kb|g.684.peg.2094.
- NADPH [cytosol_0] + O2 [cytosol_0] + H+ [cytosol_0] + p-Cresol [cytosol] => H2O [cytosol_0] + NADP [cytosol_0] + 3-Methylcatechol [cytosol]. Reaction Added from: gene association: original name:4-Cresol,NADPH:oxogen oxidoreductase (2-hydroxylating) added from:Arthrobacter_aurescens_TC1_SEED_model (EC 1.14.13.7), no gene assigned.
- 4-Amino-2-methyl-5-diphosphomethylpyrimidine [cytosol_0] <=> 4-Amino-2-methyl-5-diphosphomethylpyrimidine [extracellular_0]. Transport Private 4-Amino-2-methyl-5-diphosphomethylpyrimidine, no gene assigned.
- H2O [cytosol_0] + Monocarboxylic acid amide [cytosol] => NH3 [cytosol_0] + Carboxylic acid [cytosol]. Reaction Added from: gene association: original name:Monocarboxylic acid amide amidohydrolase added from:Arthrobacter_aurescens_TC1_SEED_model (EC 3.5.1.4), no gene assigned.
- NAD [cytosol_0] + Protein dithiol [cytosol] <=> NADH [cytosol_0] + H+ [cytosol_0] + Protein disulfide [cytosol]. Reaction Added from: gene association: original name:NADH:protein-disulfide oxidoreductase added from:Arthrobacter_aurescens_TC1_SEED_model (EC 1.8.1.8), no gene assigned.
- NADP [cytosol_0] + Protein dithiol [cytosol] <=> NADPH [cytosol_0] + H+ [cytosol_0] + Protein disulfide [cytosol]. Reaction Added from: gene association: original name:NADPH:protein-disulfide oxidoreductase added from:Arthrobacter_aurescens_TC1_SEED_model (EC 1.8.1.8), no gene assigned.
- H2O [cytosol_0] + ATP [cytosol_0] + Pb [cytosol_0] => ADP [cytosol_0] + Phosphate [cytosol_0] + H+ [cytosol_0] + Pb [extracellular_0]. Lead (Pb+2) ABC transporter, encoded by kb|g.684.peg.3843 or kb|g.684.peg.4368 or kb|g.684.peg.3287.
- H2O [cytosol_0] + ATP [cytosol_0] + Ferrichrome [extracellular_0] => ADP [cytosol_0] + Phosphate [cytosol_0] + H+ [cytosol_0] + Ferrichrome [cytosol_0]. Ferrichrome ABC transport, encoded by (kb|g.684.peg.1008) and (kb|g.684.peg.1077) and () and (kb|g.684.peg.1205).
- H2O [cytosol_0] + ATP [cytosol_0] + L-alanylglycine [extracellular_0] => ADP [cytosol_0] + Phosphate [cytosol_0] + H+ [cytosol_0] + L-alanylglycine [cytosol_0]. Dipeptide transport via ABC system (ala-gly) (EC 3.6.3.23, 3.A.1.5.-), encoded by kb|g.684.peg.1859 or kb|g.684.peg.1053 or kb|g.684.peg.2094.
- H2O [cytosol_0] + GA1 [cytosol] => Galactose [cytosol_0] + GA2 [cytosol]. Reaction Added from: gene association: original name:Gal-beta1-.3GalNAc-beta1-.4Gal-beta1-.4Glc-beta1-.1Cer added from:Arthrobacter_aurescens_TC1_SEED_model (EC 3.2.1.23), no gene assigned.
- beta D-Galactose [cytosol] <=> Galactose [cytosol_0]. Reaction Added from: gene association: original name:aldose-1-epimerase added from:Arthrobacter_aurescens_TC1_SEED_model (EC 5.1.3.3), no gene assigned.
- H2O [cytosol_0] + 2 NADP [cytosol_0] + dTDPglucose [cytosol_0] <=> 2 NADPH [cytosol_0] + 3 H+ [cytosol_0] + dTDP-D-glucuronate [cytosol]. Reaction Added from: gene association: original name:dTDP-D-glucose dehydrogenase, plant added from:Arthrobacter_aurescens_TC1_SEED_model (EC 1.1.1.-), no gene assigned.
- H2O [cytosol_0] + GQ1 [cytosol] => Neu5Ac [cytosol] + GT1b [cytosol]. Reaction Added from: gene association: original name:Acylneuraminyl hydrolase added from:Arthrobacter_aurescens_TC1_SEED_model (EC 3.2.1.18), no gene assigned.
- H2O [cytosol_0] + GT1b [cytosol] => Neu5Ac [cytosol] + GD1b [cytosol]. rxn03467 (EC 3.2.1.18), no gene assigned.
- dTDPglucose [cytosol_0] <=> dTDP-galactose [cytosol]. Reaction Added from: gene association: original name:dTDPglucose 4-epimerase added from:Arthrobacter_aurescens_TC1_SEED_model (EC 5.1.3.2), no gene assigned.
- FAD [cytosol_0] + GLCN [cytosol_0] <=> FADH2 [cytosol_0] + 2-Keto-D-gluconic acid [cytosol]. Reaction Added from: gene association: original name:D-Gluconate:(acceptor) 2-oxidoreductase added from:Arthrobacter_aurescens_TC1_SEED_model, no gene assigned.
- H2O [cytosol_0] + H+ [cytosol_0] + N-Carbamoyl-L-amino acid [cytosol] => CO2 [cytosol_0] + NH3 [cytosol_0] + L-Amino acid [cytosol]. Reaction Added from: gene association: original name:N-carbamoyl-L-amino acid amidohydrolase added from:Arthrobacter_aurescens_TC1_SEED_model (EC 3.5.1.87), no gene assigned.
- H2O [cytosol_0] + ATP [cytosol_0] + gly-glu-L [extracellular_0] => ADP [cytosol_0] + Phosphate [cytosol_0] + H+ [cytosol_0] + gly-glu-L [cytosol_0]. Dipeptide transport via ABC system (gly-glu), encoded by kb|g.684.peg.1859 or kb|g.684.peg.1053 or kb|g.684.peg.2094.
- 2,3-Dihydroxy-3-methylvalerate [cytosol_0] => H2O [cytosol_0] + (R)-2-Oxo-3-methylpentanoate [cytosol]. Reaction Added from: gene association: original name:dihydroxy-acid dehydratase (2,3-dihydroxy-3-methylpentanoate) added from:Arthrobacter_aurescens_TC1_SEED_model (EC 4.2.1.9), no gene assigned.
- H2O [cytosol_0] + 5'-Ribonucleotide [cytosol] => Phosphate [cytosol_0] + H+ [cytosol_0] + Ribonucleoside [cytosol]. Reaction Added from: gene association: original name:5-ribonucleotide phosphohydrolase added from:Arthrobacter_aurescens_TC1_SEED_model (EC 3.1.3.31, 3.1.3.5), no gene assigned.
- H2O [cytosol_0] + GM3 [cytosol] => Neu5Ac [cytosol] + LacCer [cytosol]. rxn06394 (EC 3.2.1.18), no gene assigned.
- H2O [cytosol_0] + ATP [cytosol_0] + Phosphate [extracellular_0] <=> ADP [cytosol_0] + 2 Phosphate [cytosol_0] + H+ [cytosol_0]. Orthophosphate-ABC transport (EC 3.6.3.27, 3.A.1.7.-, 7.3.2.1), encoded by kb|g.684.peg.1275 and kb|g.684.peg.1477 and kb|g.684.peg.1336 and kb|g.684.peg.1626.
- 3 O2 [cytosol_0] + 2 3-Hydroxyanthranilate [cytosol_0] => 3 H2O2 [cytosol_0] + Cinnavalininate [cytosol]. Reaction Added from: gene association: original name:Hydorogen-peroxide:hydrogen-peroxide oxidoreductase added from:Arthrobacter_aurescens_TC1_SEED_model (EC 1.11.1.6), no gene assigned.
- H2O [cytosol_0] + cellobiose 6-phoshate [cytosol] => D-Glucose [cytosol_0] + D-glucose-6-phosphate [cytosol_0]. Reaction Added from: gene association: original name:6-Phospho-beta-D-glucosyl-(1,4)-D-gluxose glucohydrolase added from:Arthrobacter_aurescens_TC1_SEED_model (EC 3.2.1.86), no gene assigned.
- ATP [cytosol_0] + [L-Glutamate:ammonia ligase (ADP-forming)] [cytosol] => PPi [cytosol_0] + Adenylyl-[L-glutamate:ammonia ligase (ADP-forming)] [cytosol]. Reaction Added from: gene association: original name:ATP:[L-glutamate:ammonia ligase (ADP-forming)] adenylyltransferase added from:Arthrobacter_aurescens_TC1_SEED_model (EC 2.7.7.42), no gene assigned.
- ATP [cytosol_0] + CoA [cytosol_0] + H+ [cytosol_0] + fa11 [cytosol_0] => PPi [cytosol_0] + AMP [cytosol_0] + Iso-C17:0 CoA [cytosol]. Reaction Added from: gene association: original name:fatty-acid--CoA ligase (Iso-C17:0) added from:Arthrobacter_aurescens_TC1_SEED_model (EC 6.2.1.3), no gene assigned.
- ATP [cytosol_0] + CoA [cytosol_0] + H+ [cytosol_0] + fa12 [cytosol_0] => PPi [cytosol_0] + AMP [cytosol_0] + Anteiso-C17:0 CoA [cytosol]. Reaction Added from: gene association: original name:fatty-acid--CoA ligase (anteiso-C17:0) added from:Arthrobacter_aurescens_TC1_SEED_model (EC 6.2.1.3), no gene assigned.
- ATP [cytosol_0] + CoA [cytosol_0] + H+ [cytosol_0] + fa6 [cytosol_0] => PPi [cytosol_0] + AMP [cytosol_0] + Iso-C16:0 CoA [cytosol]. Reaction Added from: gene association: original name:fatty-acid--CoA ligase (Iso-C16:0) added from:Arthrobacter_aurescens_TC1_SEED_model (EC 6.2.1.3), no gene assigned.
- ATP [cytosol_0] + CoA [cytosol_0] + H+ [cytosol_0] + fa3 [cytosol_0] => PPi [cytosol_0] + AMP [cytosol_0] + Iso-C15:0 CoA [cytosol]. Reaction Added from: gene association: original name:fatty-acid--CoA ligase (Iso-C15:0) added from:Arthrobacter_aurescens_TC1_SEED_model (EC 6.2.1.3), no gene assigned.
- ATP [cytosol_0] + CoA [cytosol_0] + H+ [cytosol_0] + fa4 [cytosol_0] => PPi [cytosol_0] + AMP [cytosol_0] + Anteiso-C15:0 CoA [cytosol]. Reaction Added from: gene association: original name:fatty-acid--CoA ligase (anteiso-C15:0) added from:Arthrobacter_aurescens_TC1_SEED_model (EC 6.2.1.3), no gene assigned.
- ATP [cytosol_0] + CoA [cytosol_0] + H+ [cytosol_0] + fa1 [cytosol_0] => PPi [cytosol_0] + AMP [cytosol_0] + Iso-C14:0 CoA [cytosol]. Reaction Added from: gene association: original name:fatty-acid--CoA ligase (Iso-C14:0) added from:Arthrobacter_aurescens_TC1_SEED_model (EC 6.2.1.3), no gene assigned.
- NAD [cytosol_0] + 2-Hydroxyglutarate [cytosol] <=> NADH [cytosol_0] + 2-Oxoglutarate [cytosol_0] + H+ [cytosol_0]. rxn11732 (EC 1.1.1.95), no gene assigned.
- NADPH [cytosol_0] + H+ [cytosol_0] + flavodoxin (oxidized) [cytosol] <=> NADP [cytosol_0] + flavodoxin (reduced) [cytosol]. Reaction Added from: gene association: original name:flavodoxin reductase (NADPH) added from:Arthrobacter_aurescens_TC1_SEED_model (EC 1.18.1.2), no gene assigned.
- H2O [cytosol_0] + ATP [cytosol_0] + Gly-Tyr [extracellular_0] => ADP [cytosol_0] + Phosphate [cytosol_0] + H+ [cytosol_0] + Gly-Tyr [cytosol_0]. Gly-Try ABC transporters (EC 3.A.1.5.-), encoded by kb|g.684.peg.1859 or kb|g.684.peg.1053 or kb|g.684.peg.2094.
- H2O [cytosol_0] + ATP [cytosol_0] + BIOT [extracellular_0] => ADP [cytosol_0] + Phosphate [cytosol_0] + H+ [cytosol_0] + BIOT [cytosol_0]. Biotin ABC transporter, encoded by kb|g.684.peg.1914.
- ATP [cytosol_0] + H+ [cytosol_0] + BIOT [cytosol_0] + Apo-[acetyl-CoA carboxylase] [cytosol] => PPi [cytosol_0] + AMP [cytosol_0] + Holo-[acetyl-CoA carboxylase] [cytosol]. Reaction Added from: gene association: original name:Biotin:apo-[acetyl-CoA:carbondioxide ligase (ADP-forming)] ligase added from:Arthrobacter_aurescens_TC1_SEED_model (EC 6.3.4.15), no gene assigned.
- H2O [cytosol_0] + ATP [cytosol_0] + Maltose [extracellular_0] => ADP [cytosol_0] + Phosphate [cytosol_0] + H+ [cytosol_0] + Maltose [cytosol_0]. Maltose-ABC transport (EC 3.6.3.18, 3.6.3.19, 3.A.1.1.-), encoded by kb|g.684.peg.50 and (kb|g.684.peg.2007 or kb|g.684.peg.1412 or kb|g.684.peg.4813 or kb|g.684.peg.2310) and (kb|g.684.peg.4771 or kb|g.684.peg.2116 or kb|g.684.peg.1124 or kb|g.684.peg.2970).
- H2O [cytosol_0] + alpha-L-Fucoside [cytosol] => Alcohol [cytosol] + L-Fucose [cytosol]. Reaction Added from: gene association: original name:alpha-L-fucoside fucohydrolase added from:Arthrobacter_aurescens_TC1_SEED_model (EC 3.2.1.51), no gene assigned.
- NH3 [extracellular_0] <=> NH3 [cytosol_0]. Ammonia transport via diffusion, encoded by kb|g.684.peg.1716 or kb|g.684.peg.2848.
- (R)-3-Hydroxyacyl-CoA [cytosol] <=> H2O [cytosol_0] + cis-2,3-Dehydroacyl-CoA [cytosol]. Reaction Added from: gene association: original name:(3R)-3-Hydroxyacyl-CoA hydro-lyase added from:Arthrobacter_aurescens_TC1_SEED_model (EC 4.2.1.17), no gene assigned.
- H2O [cytosol_0] + dITP [cytosol] => Phosphate [cytosol_0] + H+ [cytosol_0] + dIDP [cytosol]. Reaction Added from: gene association: original name:nucleoside-triphosphatase (dITP) added from:Arthrobacter_aurescens_TC1_SEED_model (EC 3.6.1.15), no gene assigned.
- H2O [cytosol_0] + dIMP [cytosol] => Phosphate [cytosol_0] + H+ [cytosol_0] + Deoxyinosine [cytosol_0]. Reaction Added from: gene association: original name:5-nucleotidase (dIMP) added from:Arthrobacter_aurescens_TC1_SEED_model (EC 3.1.3.5), no gene assigned.
- H+ [extracellular_0] + Folate [extracellular_0] => H+ [cytosol_0] + Folate [cytosol_0]. FOLt, no gene assigned.
- ATP [cytosol_0] + CoA [cytosol_0] + Fatty acid (Iso-C16:1) [cytosol] <=> PPi [cytosol_0] + AMP [cytosol_0] + Iso-C16:1 CoA [cytosol]. Reaction Added from: gene association: original name:fatty-acid--CoA ligase (Iso-C16:1) added from:Arthrobacter_aurescens_TC1_SEED_model (EC 6.2.1.3), no gene assigned.
- H2O [cytosol_0] + XTP [cytosol] => Phosphate [cytosol_0] + H+ [cytosol_0] + XDP [cytosol]. Reaction Added from: gene association: original name:nucleoside-triphosphatase (XTP) added from:Arthrobacter_aurescens_TC1_SEED_model (EC 3.6.1.-, 3.6.1.15), no gene assigned.
- ATP [cytosol_0] + CoA [cytosol_0] + H+ [cytosol_0] + tetracosanoate [cytosol] => PPi [cytosol_0] + AMP [cytosol_0] + Lignoceroyl-CoA [cytosol]. fatty-acid--CoA ligase (n-C24:0), peroxisomal, no gene assigned.
- ATP [cytosol_0] + CoA [cytosol_0] + H+ [cytosol_0] + hexacosanoate [cytosol] => PPi [cytosol_0] + AMP [cytosol_0] + Hexacosanoyl-CoA [cytosol]. fatty-acid--CoA ligase (n-C26:0), peroxisomal, no gene assigned.
- O2 [cytosol_0] + Hexacosanoyl-CoA [cytosol] => H2O2 [cytosol_0] + trans-Hexacos-2-enoyl-CoA [cytosol]. acyl-CoA oxidase (hexacanoyl-CoA), peroxisomal, no gene assigned.
- H2O [cytosol_0] + trans-Hexacos-2-enoyl-CoA [cytosol] <=> (S)-3-Hydroxyhexacosyl-CoA [cytosol]. 3-hydroxyacyl-CoA dehydratase (3-hydroxyhexacosyl-CoA), peroxisomal, no gene assigned.
- ATP [cytosol_0] + CoA [cytosol_0] + H+ [cytosol_0] + octadecynoate [cytosol] => PPi [cytosol_0] + AMP [cytosol_0] + Octadecynoyl-CoA [cytosol]. Reaction Added from: gene association: original name:fatty-acid--CoA ligase (octadecynoate) added from:Arthrobacter_aurescens_TC1_SEED_model (EC 6.2.1.3), no gene assigned.
- L Alaninol [cytosol_0] => NH3 [cytosol_0] + Propanal [cytosol]. L_alaninol -. propanal + ammonium, no gene assigned.
- NADP [cytosol_0] + L Alaninol [cytosol_0] => NADPH [cytosol_0] + H+ [cytosol_0] + 3-Aminopropanal [cytosol]. rxn_isoprpylamine_degradation4, no gene assigned.
- H2O [cytosol_0] + NADP [cytosol_0] + 3-Aminopropanal [cytosol] => NADPH [cytosol_0] + L-Alanine [cytosol_0] + 2 H+ [cytosol_0]. rxn_isoprpylamine_degradation5, no gene assigned.
- H2O [cytosol_0] + N-Acetylmannosamine 6-phosphate [cytosol_0] => Phosphate [cytosol_0] + H+ [cytosol_0] + N-Acetyl-D-mannosamine [cytosol]. rxn01952 (EC 3.1.3.-), no gene assigned.
- H2O [cytosol_0] + Glycerophosphodiester [cytosol] => Alcohol [cytosol] + Glycerol-3-phosphate [cytosol_0]. Reaction Added from: gene association: original name:Glycerophosphodiester glycerophosphohydrolase added from:Arthrobacter_aurescens_TC1_SEED_model (EC 3.1.4.46), no gene assigned.
- H2O [cytosol_0] + 3-Lysolecithin [cytosol] => Carboxylic acid [cytosol] + H+ [cytosol_0] + Glycerophosphocholine [cytosol_0]. Reaction Added from: gene association: original name:2-Acyl-sn-glycero-3-phosphocholine acylhydrolase added from:Arthrobacter_aurescens_TC1_SEED_model (EC 3.1.1.5), no gene assigned.
- H2O [cytosol_0] + ATP [cytosol_0] + gly-asn-L [extracellular_0] => ADP [cytosol_0] + Phosphate [cytosol_0] + H+ [cytosol_0] + gly-asn-L [cytosol_0]. Dipeptide transport via ABC system (gly-asn) (EC 3.A.1.5.-), encoded by kb|g.684.peg.1859 or kb|g.684.peg.1053 or kb|g.684.peg.2094.
- H2O [cytosol_0] + ATP [cytosol_0] + Mn2+ [extracellular_0] => ADP [cytosol_0] + Phosphate [cytosol_0] + Mn2+ [cytosol_0] + H+ [cytosol_0]. Manganese-ABC transport (EC 3.6.3.35, 3.A.1.15.-, 7.2.2.c), encoded by (kb|g.684.peg.2744) and () and (kb|g.684.peg.2605) and (kb|g.684.peg.2627).
- H2O [cytosol_0] + Digalactosylceramide [cytosol] => Galactose [cytosol] + Cerebroside [cytosol]. Reaction Added from: gene association: original name:Digalactosylceramide galactohydrolase added from:Arthrobacter_aurescens_TC1_SEED_model (EC 3.2.1.22), no gene assigned.
- H2O [cytosol_0] + ATP [cytosol_0] + MOPS [extracellular_0] => ADP [cytosol_0] + Phosphate [cytosol_0] + H+ [cytosol_0] + MOPS [cytosol_0]. MOPS transport via ABC system, encoded by () and (kb|g.684.peg.957) and (kb|g.684.peg.772).
- 2 H2O [cytosol_0] + Lecithin [cytosol] => 2 Carboxylic acid [cytosol] + 2 H+ [cytosol_0] + Glycerophosphocholine [cytosol_0]. Reaction Added from: gene association: original name:2-Lysophosphatidylcholine acylhydrolase added from:Arthrobacter_aurescens_TC1_SEED_model (EC 3.1.1.5), no gene assigned.
- H2O [cytosol_0] + ATP [cytosol_0] + L-Arabinose [extracellular_0] => ADP [cytosol_0] + Phosphate [cytosol_0] + H+ [cytosol_0] + L-Arabinose [cytosol_0]. L-Arabinose-ABC transport, encoded by kb|g.684.peg.4357 or kb|g.684.peg.575.
- NAD [cytosol_0] + L-Arabinose [cytosol_0] <=> NADH [cytosol_0] + H+ [cytosol_0] + L-Arabinono-1,5-lactone [cytosol]. Reaction Added from: gene association: original name:D-threo-Aldose:NAD+ 1-oxidoreductase added from:Arthrobacter_aurescens_TC1_SEED_model (EC 1.1.1.122), no gene assigned.
- H2O [cytosol_0] + L-Arabinono-1,5-lactone [cytosol] => H+ [cytosol_0] + L-Arabinonate [cytosol]. Reaction Added from: gene association: original name:L-Arabinono-1,5-lactone lactonohydrolase added from:Arthrobacter_aurescens_TC1_SEED_model (EC 3.1.1.17), no gene assigned.
- H2O [cytosol_0] + Phenylacetyl-CoA [cytosol_0] + Isopenicillin N [cytosol] => CoA [cytosol_0] + H+ [cytosol_0] + L-2-Aminoadipate [cytosol] + Penicillin G [cytosol]. Reaction Added from: gene association: original name:Acyl-CoA:isopenicillin N N-acyltransferase added from:Arthrobacter_aurescens_TC1_SEED_model (EC 2.3.1.164), no gene assigned.
- H2O [cytosol_0] + Penicillin G [cytosol] <=> PACT [cytosol_0] + 6-Aminopenicillanate [cytosol]. Reaction Added from: gene association: original name:Penicillin amidohydrolase added from:Arthrobacter_aurescens_TC1_SEED_model (EC 3.5.1.11), no gene assigned.
- O2 [cytosol_0] + (S)-2-Hydroxyacid [cytosol] => H2O2 [cytosol_0] + 2-Oxo acid [cytosol]. Reaction Added from: gene association: original name:(S)-2-Hydroxy-acid:oxygen 2-oxidoreductase added from:Arthrobacter_aurescens_TC1_SEED_model (EC 1.1.3.15), no gene assigned.
- H2O [cytosol_0] + Cyanoglycoside [cytosol] => D-Glucose [cytosol_0] + Cyanohydrin [cytosol]. Reaction Added from: gene association: original name:Cyanoglycoside glucohydrolase added from:Arthrobacter_aurescens_TC1_SEED_model (EC 3.2.1.21), no gene assigned.
- Acetone [cytosol] <=> Acetone [extracellular_0]. Transport Private Acetone, no gene assigned.
- Phosphate [cytosol_0] + H+ [cytosol_0] => Phosphate [extracellular_0] + H+ [extracellular_0]. PIt6 (EC 2.A.20.-.-), encoded by kb|g.684.peg.1246.
- ATP [cytosol_0] + CoA [cytosol_0] + Fatty acid (Iso-C17:1) [cytosol] <=> PPi [cytosol_0] + AMP [cytosol_0] + Iso-C17:1 CoA [cytosol]. Reaction Added from: gene association: original name:fatty-acid--CoA ligase (Iso-C17:1) added from:Arthrobacter_aurescens_TC1_SEED_model (EC 6.2.1.3), no gene assigned.
- ATP [cytosol_0] + CoA [cytosol_0] + Fatty acid (Anteiso-C17:1) [cytosol] <=> PPi [cytosol_0] + AMP [cytosol_0] + Anteiso-C17:1 CoA [cytosol]. Reaction Added from: gene association: original name:fatty-acid--CoA ligase (anteiso-C17:1) added from:Arthrobacter_aurescens_TC1_SEED_model (EC 6.2.1.3), no gene assigned.
- H2O [cytosol_0] + ATP [cytosol_0] + gly-pro-L [extracellular_0] => ADP [cytosol_0] + Phosphate [cytosol_0] + H+ [cytosol_0] + gly-pro-L [cytosol_0]. Dipeptide transport via ABC system (gly-pro-L) (EC 3.A.1.5.-), encoded by kb|g.684.peg.1859 or kb|g.684.peg.1053 or kb|g.684.peg.2094.
- H2O [cytosol_0] + 1,2-dioctadecanoyl-sn-glycerol 3-phosphate [cytosol_0] => Phosphate [cytosol_0] + H+ [cytosol_0] + 1,2-Diacyl-sn-glycerol dioctadecanoyl [cytosol]. Phosphatidate phosphatase (n-C18:0) added from:Arthrobacter_aurescens_TC1_SEED_model (EC 3.1.3.4), no gene assigned.
- UDP-glucose [cytosol_0] + 1,2-Diacyl-sn-glycerol dioctadecanoyl [cytosol] <=> UDP [cytosol_0] + Monoglucosyl-1,2 distearoylglycerol [cytosol]. stearoyl-UDP-glucosyltransferase (monoglucosyl) added from:Arthrobacter_aurescens_TC1_SEED_model, no gene assigned.
- UDP-glucose [cytosol_0] + Monoglucosyl-1,2 distearoylglycerol [cytosol] <=> UDP [cytosol_0] + Diglucosyl-1,2 distearoylglycerol [cytosol]. stearoyl-UDP-glucosyltransferase (diglucosyl) added from:Arthrobacter_aurescens_TC1_SEED_model, no gene assigned.
- 24 CDPglycerol [cytosol] + Diglucosyl-1,2 distearoylglycerol [cytosol] <=> 24 CMP [cytosol_0] + Stearoyllipoteichoic acid (n=24), linked, unsubstituted [cytosol_0]. stearoyl-lipoteichoic acid synthesis (n=24), linked, unsubstituted added from:Arthrobacter_aurescens_TC1_SEED_model (EC 2.7.8.12), no gene assigned.
- 3-phosphoadenylylsulfate [cytosol_0] + glutaredoxin (reduced) [cytosol] => Adenosine 3-5-bisphosphate [cytosol_0] + Sulfite [cytosol_0] + glutaredoxin (oxidized) [cytosol]. Reaction Added from: gene association: original name:phosphoadenylyl-sulfate reductase (glutaredoxin) added from:Arthrobacter_aurescens_TC1_SEED_model (EC 1.8.4.8), no gene assigned.
- K+ [extracellular_0] <=> K+ [cytosol_0]. Potassium uptake (EC 1.A.1.-.-), encoded by kb|g.684.peg.1868.
- H+ [extracellular_0] + Uracil [extracellular_0] <=> H+ [cytosol_0] + Uracil [cytosol_0]. Uracil ion-coupled transport (EC 2.A.40.-.-), encoded by kb|g.684.peg.4558.
- H2O [cytosol_0] + ATP [cytosol_0] + L-Cysteate [extracellular_0] => ADP [cytosol_0] + Phosphate [cytosol_0] + H+ [cytosol_0] + L-Cysteate [cytosol_0]. cysteate transport via ABC system, encoded by () and (kb|g.684.peg.957) and (kb|g.684.peg.772).
- 2 H2O [cytosol_0] + 4 H+ [cytosol_0] + Bilirubin-bisglucuronoside [cytosol] => 2 Glucuronate [cytosol_0] + D-Urobilinogen [cytosol]. Reaction Added from: gene association: original name:Bilirubin beta-diglucuronide glucuronosohydrolase added from:Arthrobacter_aurescens_TC1_SEED_model (EC 3.2.1.31), no gene assigned.
- H+ [extracellular_0] + 2-keto-3-deoxygluconate [extracellular_0] <=> H+ [cytosol_0] + 2-keto-3-deoxygluconate [cytosol_0]. 2-dehydro-3-deoxy-D-gluconate transport via proton symport, reversible, encoded by kb|g.684.peg.1488.
- H2O [cytosol_0] => H2O [extracellular_0]. H2Ot5, no gene assigned.
- H2O [cytosol_0] + Se-Adenosylselenohomocysteine [cytosol] <=> Adenosine [cytosol_0] + Selenohomocysteine [cytosol]. Reaction Added from: gene association: original name:Se-Adenosylselenohomocysteine hydrolase added from:Arthrobacter_aurescens_TC1_SEED_model (EC 3.3.1.1), no gene assigned.
- H2O [cytosol_0] + D-O-Phosphoserine [cytosol] => Phosphate [cytosol_0] + H+ [cytosol_0] + D-Serine [cytosol_0]. Reaction Added from: gene association: original name:D-O-Phosphoserine phosphohydrolase added from:Arthrobacter_aurescens_TC1_SEED_model (EC 3.1.3.3), no gene assigned.
- cis-3-Chloro-2-propene-1-ol [cytosol] => 2 H+ [cytosol_0] + cis-3-Chloroallyl aldehyde [cytosol]. rxn06889 (EC 1.1.1.1), no gene assigned.
- Isochorismate [cytosol_0] + Succinatesemialdehyde-thiamindiphosphateanion [cytosol] => Pyruvate [cytosol_0] + TPP [cytosol_0] + SHCHC [cytosol_0]. Reaction Added from: gene association: original name:2-succinyl-6-hydroxy-2,4-cyclohexadiene 1-carboxylate synthase added from:Arthrobacter_aurescens_TC1_SEED_model, no gene assigned.
- TPP [cytosol_0] + Sedoheptulose7-phosphate [cytosol_0] <=> ribose-5-phosphate [cytosol_0] + 2-(1,2-Dihydroxyethyl)-TPP [cytosol]. Reaction Added from: gene association: original name:D-Sedoheptulose-7-phosphate:thiamin diphosphate added from:Arthrobacter_aurescens_TC1_SEED_model (EC 2.2.1.1), no gene assigned.
- TPP [cytosol_0] + D-Xylulose5-phosphate [cytosol_0] <=> Glyceraldehyde3-phosphate [cytosol_0] + 2-(1,2-Dihydroxyethyl)-TPP [cytosol]. Reaction Added from: gene association: original name:D-xylulose-5-phosphate:thiamin diphosphate added from:Arthrobacter_aurescens_TC1_SEED_model (EC 2.2.1.1, 2.2.1.3), no gene assigned.
- H2O [cytosol_0] + ATP [cytosol_0] + L-Proline [extracellular_0] => ADP [cytosol_0] + Phosphate [cytosol_0] + H+ [cytosol_0] + L-Proline [cytosol_0]. L-Proline-ABC transport (EC 3.6.3.22), encoded by kb|g.684.peg.4436 or kb|g.684.peg.2518 or kb|g.684.peg.2973.
- H2O [cytosol_0] + ATP [cytosol_0] + Hg2+ [cytosol_0] => ADP [cytosol_0] + Phosphate [cytosol_0] + H+ [cytosol_0] + Hg2+ [extracellular_0]. Mercury (Hg+2) ABC transporter, encoded by kb|g.684.peg.3843 or kb|g.684.peg.4368 or kb|g.684.peg.3287.
- NAD [cytosol_0] + 4 H+ [cytosol_0] + 4-Hydroxy-L-glutamate [cytosol_0] => H2O [cytosol_0] + NADH [cytosol_0] + L-4-Hydroxyglutamatesemialdehyde [cytosol]. Reaction Added from: gene association: original name:L-erythro-4-Hydroxyglutamate:NAD+ oxidoreductase added from:Arthrobacter_aurescens_TC1_SEED_model (EC 1.5.1.12, 1.5.99.8), no gene assigned.
- H2O [cytosol_0] + ATP [cytosol_0] + Thiamin [extracellular_0] => ADP [cytosol_0] + Phosphate [cytosol_0] + H+ [cytosol_0] + Thiamin [cytosol_0]. Thiamin-ABC transport (EC 7.6.2.p), encoded by (kb|g.684.peg.3062) and (kb|g.684.peg.3715) and ().
- Isopentenyldiphosphate [cytosol_0] + Solanesyl diphosphate [cytosol] <=> PPi [cytosol_0] + all trans Decaprenyl diphosphate [cytosol]. Reaction Added from: gene association: original name:(E)-nonaprenyl-diphosphate:isopentenyl-diphosphatenonaprenyltranstransferase added from:Arthrobacter_aurescens_TC1_SEED_model (EC 2.5.1.-), no gene assigned.
- Isopentenyldiphosphate [cytosol_0] + all trans Decaprenyl diphosphate [cytosol] => PPi [cytosol_0] + Bactoprenyl diphosphate [cytosol_0]. Reaction Added from: gene association: original name:di-trans,poly-cis-decaprenyl-diphosphate:isopentenyl-diphosphate added from:Arthrobacter_aurescens_TC1_SEED_model (EC 2.5.1.-, 2.5.1.31), no gene assigned.
- H2O [cytosol_0] + ATP [cytosol_0] + Sulfoacetate [extracellular_0] => ADP [cytosol_0] + Phosphate [cytosol_0] + H+ [cytosol_0] + Sulfoacetate [cytosol_0]. sulfoacetate transport via ABC system, encoded by () and (kb|g.684.peg.957) and (kb|g.684.peg.772).
- H2O [cytosol_0] + ATP [cytosol_0] + Mg [extracellular_0] => ADP [cytosol_0] + Phosphate [cytosol_0] + H+ [cytosol_0] + Mg [cytosol_0]. magnesium transport via ABC system (EC 3.6.3.2, 7.2.2.m), no gene assigned.
- Mg [cytosol_0] <=> Mg [extracellular_0]. magnesium transport in/out via permease (no H+) (EC 1.A.35.-.-), encoded by kb|g.684.peg.2286.
- H2O [cytosol_0] + ATP [cytosol_0] + Cu2+ [cytosol_0] => ADP [cytosol_0] + Phosphate [cytosol_0] + Cu2+ [extracellular_0] + H+ [cytosol_0]. Copper export via ATPase (EC 3.6.3.-, 3.6.3.4, 3.A.3.-.-), encoded by kb|g.684.peg.3843 or kb|g.684.peg.4368 or kb|g.684.peg.3287.
- H2O [cytosol_0] + ATP [cytosol_0] + Cu2+ [extracellular_0] => ADP [cytosol_0] + Phosphate [cytosol_0] + Cu2+ [cytosol_0] + H+ [cytosol_0]. Copper transport via ABC system, encoded by kb|g.684.peg.3843 or kb|g.684.peg.4368 or kb|g.684.peg.3287.
- Zn2+ [cytosol_0] + H+ [extracellular_0] + K+ [extracellular_0] <=> Zn2+ [extracellular_0] + H+ [cytosol_0] + K+ [cytosol_0]. ZN2t4, encoded by kb|g.684.peg.4794 or kb|g.684.peg.3868 or kb|g.684.peg.3907 or kb|g.684.peg.3889.
- H2O [cytosol_0] + ATP [cytosol_0] + Zn2+ [extracellular_0] => ADP [cytosol_0] + Phosphate [cytosol_0] + Zn2+ [cytosol_0] + H+ [cytosol_0]. Zinc-ABC transport (EC 3.A.1.15.-, 7.2.2.s), encoded by kb|g.684.peg.1922 and kb|g.684.peg.1713 and (kb|g.684.peg.1240 or kb|g.684.peg.1843).
- Ca2+ [extracellular_0] + H+ [cytosol_0] => Ca2+ [cytosol_0] + H+ [extracellular_0]. calcium transport in/out via proton antiporter (EC 2.A.19.-.-), no gene assigned.
- Ca2+ [cytosol_0] + H+ [extracellular_0] <=> Ca2+ [extracellular_0] + H+ [cytosol_0]. Reaction Added from: gene association: original name:calcium transport in/out via proton antiporter added from:Arthrobacter_aurescens_TC1_SEED_model (EC 2.A.19.-.-), no gene assigned.